phosphopantothenate biosynthesis II in Bacteroides caecimuris
Subsystem of I48 (AGStecher/OMM12-Resource), a genome-scale metabolic model of Bacteroides caecimuris. It holds 3 reactions and 1 gene.

1. ATP:pantothenate 4'-phosphotransferase, EC 2.7.1.33
   ATP + Pantetheine → H+ + ADP + Phosphopantetheine  (cytosol)
   Genes: QQR18458_1

2. ATP:pantothenate 4'-phosphotransferase, EC 2.7.1.33
   ATP + N-Pantothenoylcysteine → H+ + ADP + (R)-4'-Phosphopantothenoyl-L-cysteine  (cytosol)
   Genes: QQR18458_1

3. ATP:pantothenate 4'-phosphotransferase, EC 2.7.1.33
   ATP + PAN → H+ + ADP + 4-phosphopantothenate  (cytosol)
   Genes: QQR18458_1